One subsystem of Shigella_0 (cgj-tang/MAMBO_MCMC_run), a genome-scale metabolic model of Shigella flexneri 2002017: 17 reactions and 27 genes.
The model file names no subsystems; reactions are grouped by the subsystem or pathway that their identifiers have in BiGG, VMH, KEGG or MetaCyc, so a group may be only a fragment of its pathway.

1. Glycerate NAD oxidoreductase, EC 1.1.1.60
   NAD + Glycerate <=> NADH + H+ + Tartronate semialdehyde  (cytosol_0)
   Genes: ((fig|591020.3.peg.3738) or (fig|591020.3.peg.3739)) or ((fig|591020.3.peg.3738) or (fig|591020.3.peg.3739))

2. hydroxypyruvate aldose ketose isomerase, EC 5.3.1.22
   Hydroxypyruvate <=> Tartronate semialdehyde  (cytosol_0)
   Genes: fig|591020.3.peg.520

3. Glycerate NADP oxidoreductase, EC 1.1.1.60
   NADP + Glycerate <=> NADPH + H+ + Tartronate semialdehyde  (cytosol_0)
   Genes: ((fig|591020.3.peg.3738) or (fig|591020.3.peg.3739)) or ((fig|591020.3.peg.3739) or (fig|591020.3.peg.3738))

4. isocitrate glyoxylate lyase succinate forming, EC 4.1.3.1
   Isocitrate <=> Succinate + Glyoxalate  (cytosol_0)
   Genes: fig|591020.3.peg.4772

5. glyoxylate carboxy lyase dimerizing tartronate semialdehyde forming, EC 4.1.1.47
   2 Glyoxalate + H+ => CO2 + Tartronate semialdehyde  (cytosol_0)
   Genes: fig|591020.3.peg.519

6. 4 hydroxy 2 oxoglutarate glyoxylate lyase pyruvate forming, EC 4.1.3.16, 4.1.3.42
   4-Hydroxy-2-oxoglutarate <=> Pyruvate + Glyoxalate  (cytosol_0)
   Genes: ((fig|591020.3.peg.2251) and (fig|591020.3.peg.2251)) or (fig|591020.3.peg.2251)

7. 2 oxoglutarate glyoxylate succinaldehydetransferase decarboxylating, EC 2.2.1.5
   CO2 + 2-Hydroxy-3-oxoadipate <=> 2-Oxoglutarate + Glyoxalate + H+  (cytosol_0)
   Genes: fig|591020.3.peg.2808

8. R tartrate hydro lyase oxaloacetate forming, EC 4.2.1.32
   Tartrate => H2O + Oxaloacetate  (cytosol_0)
   Genes: (fig|591020.3.peg.3664) or (fig|591020.3.peg.3663)

9. rxn03440, EC 4.2.1.148
   L-erythro-3-Methylmalyl-CoA <=> H2O + Mesaconyl-CoA  (cytosol_0)
   Genes: (fig|591020.3.peg.2890) or (fig|591020.3.peg.4580)

10. hydrogen-peroxide:hydrogen-peroxide oxidoreductase, EC 1.11.1.21, 1.11.1.6
   2 H2O2 => 2 H2O + O2  (cytosol_0)
   Genes: (fig|591020.3.peg.4698) or (fig|591020.3.peg.4698)

11. 10-Formyltetrahydrofolate amidohydrolase, EC 3.5.1.10
   H2O + 10-Formyltetrahydrofolate => Formate + H+ + Tetrahydrofolate  (cytosol_0)
   Genes: fig|591020.3.peg.1505

12. Formate:NAD+ oxidoreductase, EC 1.17.1.9, 1.2.1.2
   NAD + Formate => NADH + CO2  (cytosol_0)
   Genes: (fig|591020.3.peg.2109) or (fig|591020.3.peg.2111) or (fig|591020.3.peg.2110) or (fig|591020.3.peg.1863) or (fig|591020.3.peg.4639) or (fig|591020.3.peg.4637) or (fig|591020.3.peg.4638) or (fig|591020.3.peg.4640)

13. glycine synthase, EC 1.4.4.2, 1.8.1.4, 2.1.2.10
   NAD + Glycine + Tetrahydrofolate <=> NADH + CO2 + NH3 + 5-10-Methylenetetrahydrofolate  (cytosol_0)
   Genes: fig|591020.3.peg.3037

14. 2-Phosphoglycolate phosphohydrolase, EC 3.1.3.18
   H2O + 2-Phosphoglycolate => Phosphate + Glycolate  (cytosol_0)
   Genes: fig|591020.3.peg.3990

15. Glycolate oxygen 2 oxidoreductase, EC 1.1.3.15
   O2 + Glycolate => H2O2 + Glyoxalate  (cytosol_0)
   Genes: unknown gene and ((fig|591020.3.peg.3572) or (fig|591020.3.peg.3573))

16. 1 2 Ethanediol NAD oxidoreductase, EC 1.1.1.77
   NAD + 1,2-Ethanediol <=> NADH + H+ + Glycolaldehyde  (cytosol_0)
   Genes: fig|591020.3.peg.3339

17. glycolaldehyde:NAD+ oxidoreductase, EC 1.2.1.21
   H2O + NAD + Glycolaldehyde => NADH + 2 H+ + Glycolate  (cytosol_0)
   Genes: fig|591020.3.peg.2164

Genes: fig|591020.3.peg.3738, fig|591020.3.peg.3739, fig|591020.3.peg.4772, fig|591020.3.peg.3664, fig|591020.3.peg.3663, fig|591020.3.peg.2890, fig|591020.3.peg.4580, fig|591020.3.peg.520, fig|591020.3.peg.2164, fig|591020.3.peg.4698, fig|591020.3.peg.3037, fig|591020.3.peg.519, fig|591020.3.peg.3572, fig|591020.3.peg.3573, fig|591020.3.peg.2251, fig|591020.3.peg.1505, fig|591020.3.peg.2109, fig|591020.3.peg.2111, fig|591020.3.peg.2110, fig|591020.3.peg.1863, fig|591020.3.peg.4639, fig|591020.3.peg.4637, fig|591020.3.peg.4638, fig|591020.3.peg.4640, fig|591020.3.peg.3990, fig|591020.3.peg.2808, fig|591020.3.peg.3339

Subsystem: Glyoxylate and dicarboxylate metabolism